Generated by homology with MetaCyc database (JunGeng/Microbiota-D3): xyloglucan degradation II (exoglucanase)
Organism: Bacteroides xylanisolvens
6 reactions and 7 genes.

1. isoprimeverose alpha-xylosidase (RXN-12402), EC 3.2.1.177
   isoprimeverose + H2O -> D-Glucose + alpha-D-xylopyranose  (system)
   Genes: INE92_RS03775 [WP_117514917.1] or WP_141408791.1 or WP_141408831.1
   Evidence: PMID 11523897

2. XLXG xyloglucan oligosaccharide beta-galactosidase (RXN-12399), EC 3.2.1.23
   XLXG xyloglucan oligosaccharide + H2O -> XXXG xyloglucan oligosaccharide + Galactose  (system)
   Genes: WP_141408973.1
   Evidence: PMID 15541296

3. XLFG alpha fucosidase (RXN-19379), EC 3.2.1.51
   XLFG xyloglucan oligosaccharide + H2O -> XLLG xyloglucan oligosaccharide + L-Fucose  (system)
   Genes: WP_049701772.1 or WP_128858966.1 or WP_141408799.1

4. XLLG xyloglucan oligosaccharide beta-galactosidase (RXN-12400), EC 3.2.1.23
   XLLG xyloglucan oligosaccharide + 2 H2O -> XXXG xyloglucan oligosaccharide + 2 Galactose  (system)
   Genes: WP_141408973.1
   Evidence: PMID 15541296

5. XXFG alpha-fucosidase;XXFG alpha fucosidase (RXN-19378), EC 3.2.1.51
   XXFG xyloglucan oligosaccharide + H2O -> XXLG xyloglucan oligosaccharide + L-Fucose  (system)
   Genes: WP_049701772.1 or WP_128858966.1 or WP_141408799.1

6. XXLG xyloglucan oligosaccharide beta-galactosidase (RXN-12398), EC 3.2.1.23
   XXLG xyloglucan oligosaccharide + H2O -> XXXG xyloglucan oligosaccharide + Galactose  (system)
   Genes: WP_141408973.1
   Evidence: PMID 15541296